Fatty Acid Synthesis in Staphylococcus aureus subsp. aureus N315
Subsystem of iSB619-kegg (desmondlun/MOST), a genome-scale metabolic model of Staphylococcus aureus subsp. aureus N315. It holds 13 reactions and 2 genes.

- 14 H+ + Isobutyryl-CoA + 5 Malonyl-CoA + 10 NADPH => 5 CO2 + 6 CoA + Fatty acid (Iso-C14:0) + 4 H2O + 10 NADP+ in the cytosol. b-ketoacyl synthetase (Iso-C14:0) (EC 2.3.1.41), encoded by SA0842 and SA0843.
- 2-Methylbutanoyl-CoA + 16 H+ + 6 Malonyl-CoA + 11 NADPH => 6 CO2 + 7 CoA + Fatty acid (Anteiso-C17:1) + 5 H2O + 11 NADP+ in the cytosol. b-ketoacyl synthetase (Anteiso-C17:1) (EC 2.3.1.41), encoded by SA0842 and SA0843.
- 17 H+ + Isovaleryl-CoA + 6 Malonyl-CoA + 12 NADPH => 6 CO2 + 7 CoA + Fatty acid (Iso-C17:0) + 5 H2O + 12 NADP+ in the cytosol. b-ketoacyl synthetase (Iso-C17:0) (EC 2.3.1.41), encoded by SA0842 and SA0843.
- 2-Methylbutanoyl-CoA + 17 H+ + 6 Malonyl-CoA + 12 NADPH => 6 CO2 + 7 CoA + Fatty acid (Anteiso-C17:0) + 5 H2O + 12 NADP+ in the cytosol. b-ketoacyl synthetase (Anteiso-C17:0) (EC 2.3.1.41), encoded by SA0842 and SA0843.
- Acetyl-CoA + 23 H+ + 8 Malonyl-CoA + 16 NADPH => 8 CO2 + 9 CoA + 7 H2O + 16 NADP+ + octadecanoate (n-C18:0) in the cytosol. b-ketoacyl synthetase (octadecanoate) (EC 2.3.1.41), encoded by SA0842 and SA0843.
- Acetyl-CoA + 22 H+ + 8 Malonyl-CoA + 15 NADPH => 8 CO2 + 9 CoA + 7 H2O + 15 NADP+ + octadecenoate (n-C18:1) in the cytosol. b-ketoacyl synthetase (n-C18:1) (EC 2.3.1.41), encoded by SA0842 and SA0843.
- 14 H+ + Isovaleryl-CoA + 5 Malonyl-CoA + 10 NADPH => 5 CO2 + 6 CoA + Fatty acid (Iso-C15:0) + 4 H2O + 10 NADP+ in the cytosol. b-ketoacyl synthetase (Iso-C15:0) (EC 2.3.1.41), encoded by SA0842 and SA0843.
- 2-Methylbutanoyl-CoA + 14 H+ + 5 Malonyl-CoA + 10 NADPH => 5 CO2 + 6 CoA + Fatty acid (Anteiso-C15:0) + 4 H2O + 10 NADP+ in the cytosol. b-ketoacyl synthetase (Anteiso-C15:0) (EC 2.3.1.41), encoded by SA0842 and SA0843.
- 16 H+ + Isobutyryl-CoA + 6 Malonyl-CoA + 11 NADPH => 6 CO2 + 7 CoA + Fatty acid (Iso-C16:1) + 5 H2O + 11 NADP+ in the cytosol. b-ketoacyl synthetase (Iso-C16:1) (EC 2.3.1.41), encoded by SA0842 and SA0843.
- 17 H+ + Isobutyryl-CoA + 6 Malonyl-CoA + 12 NADPH => 6 CO2 + 7 CoA + Fatty acid (iso-C16:0) + 5 H2O + 12 NADP+ in the cytosol. b-ketoacyl synthetase (Iso-C16:0) (EC 2.3.1.41), encoded by SA0842 and SA0843.
- Acetyl-CoA + 19 H+ + 7 Malonyl-CoA + 13 NADPH => 7 CO2 + 8 CoA + 6 H2O + Hexadecenoate (n-C16:1) + 13 NADP+ in the cytosol. b-ketoacyl synthetase (n-C16:1) (EC 2.3.1.41), encoded by SA0842 and SA0843.
- Acetyl-CoA + 20 H+ + 7 Malonyl-CoA + 14 NADPH => 7 CO2 + 8 CoA + 6 H2O + Hexadecanoate (n-C16:0) + 14 NADP+ in the cytosol. b-ketoacyl synthetase (palmitate, n-C16:0) (EC 2.3.1.41), encoded by SA0842 and SA0843.
- 16 H+ + Isovaleryl-CoA + 6 Malonyl-CoA + 11 NADPH => 6 CO2 + 7 CoA + Fatty acid (Iso-C17:1) + 5 H2O + 11 NADP+ in the cytosol. b-ketoacyl synthetase (Iso-C17:1) (EC 2.3.1.41), encoded by SA0842 and SA0843.

Genes: SA0842, SA0843